One subsystem of Gut microbiome atlas model msp_1747, a genome-scale metabolic model of Faecalicatena fissicatena (metagenomic species pangenome msp_1747): 15 reactions.
The model file names no subsystems; reactions are grouped by the subsystem or pathway that their identifiers have in BiGG, VMH, KEGG or MetaCyc, so a group may be only a fragment of its pathway.

- L-methylmalonyl-CoA ⇌ Succinyl-CoA in the cytosol. (R)-2-Methyl-3-oxopropanoyl-CoA CoA-carbonylmutase (EC 5.4.99.2), no gene assigned.
- CoA + 2-Methylacetoacetyl-CoA → Acetyl-CoA + Propionyl-CoA in the cytosol. Propanoyl-CoA:acetyl-CoA C-acyltransferase (EC 2.3.1.16), no gene assigned.
- ATP + Propionyl-CoA + H2CO3 → ADP + Phosphate + H+ + D-methylmalonyl-CoA in the cytosol. Propanoyl-CoA:carbon-dioxide ligase (ADP-forming) (EC 6.4.1.3), no gene assigned.
- L-methylmalonyl-CoA ⇌ D-methylmalonyl-CoA in the cytosol. (R)-2-Methyl-3-oxopropanoyl-CoA 2-epimerase (EC 5.1.99.1), no gene assigned.
- 2-Oxoglutarate + L-Leucine ⇌ L-Glutamate + 4MOP in the cytosol. L-Leucine:2-oxoglutarate aminotransferase (EC 2.6.1.42, 2.6.1.6, 2.6.1.67), no gene assigned.
- 2-Oxoglutarate + L-Valine ⇌ L-Glutamate + 3-Methyl-2-oxobutanoate in the cytosol. L-Valine:2-oxoglutarate aminotransferase (EC 2.6.1.42, 2.6.1.6), no gene assigned.
- 2-Oxoglutarate + L-Isoleucine ⇌ L-Glutamate + 3MOP in the cytosol. L-Isoleucine:2-oxoglutarate aminotransferase (EC 2.6.1.42), no gene assigned.
- CoA + 3MOP + 2 Oxidizedferredoxin ⇌ CO2 + H+ + 2-Methylbutyryl-CoA + 2 Reducedferredoxin in the cytosol. (S)-3-methyl-2-oxopentanoate:ferredoxin oxidoreductase(decarboxylating (EC 1.2.7.7), no gene assigned.
- CoA + 3-Methyl-2-oxobutanoate + 2 Oxidizedferredoxin ⇌ CO2 + H+ + Isobutyryl-CoA + 2 Reducedferredoxin in the cytosol. 3-methyl-2-oxobutanoate:ferredoxin oxidoreductase(decarboxylating (EC 1.2.7.7), no gene assigned.
- CoA + 4MOP + 2 Oxidizedferredoxin ⇌ CO2 + H+ + Isovaleryl-CoA + 2 Reducedferredoxin in the cytosol. 4-methyl-2-oxopentanoate:ferredoxin oxidoreductase (decarboxylating (EC 1.2.7.7), no gene assigned.
- H2O + NAD + 3-Oxo-2-methylpropanoate → NADH + 2 H+ + Methylmalonate in the cytosol. (S)-Methylmalonate semialdehyde:NAD+ oxidoreductase (EC 1.2.1.3), no gene assigned.
- 3-Hydroxyisovaleryl-CoA → H2O + Dimethylacryloyl-CoA in the cytosol. 3-Hydroxyisopentyl-CoA hydro-lyase (EC 4.2.1.17), no gene assigned.
- FADH2 + Dimethylacryloyl-CoA → FAD + Isovaleryl-CoA in the cytosol. 3-Methylbutanoyl-CoA:(acceptor) 2,3-oxidoreductase (EC 1.3.99.3, 1.3.99.10), no gene assigned.
- 2-methyl-3-hydroxy-butyryl-CoA ⇌ H2O + Tiglyl-CoA in the cytosol. (2S,3S)-3-Hydroxy-2-methylbutanoyl-CoA hydro-liase (EC 4.2.1.17), no gene assigned.
- H2O + Methacrylyl-CoA ⇌ (S)-3-Hydroxyisobutyryl-CoA in the cytosol. (S)-3-Hydroxyisobutyryl-CoA hydro-lyase (EC 4.2.1.17), no gene assigned.

Subsystem: Valine, leucine and isoleucine degradation